One subsystem of Cucumber (AsaLap/PlantGEMs), a genome-scale metabolic model of an organism or community that the file does not name: 5 reactions and 6 genes.

- 2 Pyruvate_c -> 2-Acetolactate + CO2_c in the cytosol. acetolactate synthase, chloroplast / acetohydroxy-acid synthase (ALS) (EC 2.2.1.6), encoded by CsGy1G000520.1.
- 2-Acetolactate + NADPH + H+_c -> 2,3-Dihydroxy-3-methylbutanoate + NADP+ in the cytosol. ketol-acid reductoisomerase (EC 1.1.1.86), encoded by CsGy7G004580.1.
- 3-Ureidopropionate + H2O_c <-> beta-Alanine + CO2_c + NH3_c in the cytosol. beta-ureidopropionase (EC 3.5.1.6), encoded by CsGy7G005570.1.
- (R)-Pantoate + ATP_c + beta-Alanine -> Pantothenate + AMP_c + Pyrophosphate_c in the cytosol. pantoate-beta-alanine ligase (EC 6.3.2.1), encoded by CsGy3G025500.1 or CsGy6G021140.1.
- 5,6-Dihydrouracil + H2O_c <-> 3-Ureidopropionate in the cytosol. dihydropyrimidinase (EC 3.5.2.2), encoded by CsGy6G023120.1.

Subsystem: Pantothenate and CoA biosynthesis